A KEGG organism pathway
Organism: Salmonella enterica subsp. enterica serovar Typhimurium var. 5- CFSAN001921 (Prokaryotes > Bacteria > Enterobacteria > Salmonella)
The steps and any description are KEGG's general ones. This genome's genes are matched to them by orthology.

## Reactions
* L-Tyrosine <=> 3-(4-Hydroxyphenyl)pyruvate. L-Tyrosine + 2-Oxoglutarate <=> 3-(4-Hydroxyphenyl)pyruvate + L-Glutamate (R00734, EC 2.6.1.1, 2.6.1.57, 2.6.1.9). Catalysed by aspartate aminotransferase: CFSAN001921_12215; histidinol-phosphate aminotransferase: CFSAN001921_06420; aromatic-amino-acid transaminase: CFSAN001921_19175.
* Prephenate => 3-(4-Hydroxyphenyl)pyruvate. Prephenate + NAD+ <=> 3-(4-Hydroxyphenyl)pyruvate + CO2 + NADH + H+ (R01728, EC 1.3.1.12). Catalysed by chorismate mutase / prephenate dehydrogenase: tyrA (CFSAN001921_03685).

This pathway is Novobiocin biosynthesis - Salmonella enterica subsp. enterica serovar Typhimurium var. 5- CFSAN001921.
KEGG pathway setc00401
Class: Metabolism > Biosynthesis of other secondary metabolites
